Pathway: RNA degradation - Xylella fastidiosa 9a5c
KEGG pathway xfa03018
Organism: Xylella fastidiosa 9a5c (Prokaryotes > Bacteria > other Gammaproteobacteria > Xylella)
Derived from the reference map by orthology, which does not show that the pathway is active here.
Class: Genetic Information Processing > Folding, sorting and degradation

The correct processing, quality control and turnover of cellular RNA molecules are critical to many aspects in the expression of genetic information. In eukaryotes, two major pathways of mRNA decay exist and both pathways are initiated by poly(A) shortening of the mRNA. In the 5' to 3' pathway, this is followed by decapping which then permits the 5' to 3' exonucleolytic degradation of transcripts. In the 3' to 5' pathway, the exosome, a large multisubunit complex, plays a key role. The exosome exists in archaeal cells, too. In bacteria, endoribonuclease E, a key enzyme involved in RNA decay and processing, organizes a protein complex called degradosome. RNase E or R interacts with the phosphate-dependent exoribonuclease polynucleotide phosphorylase, DEAD-box helicases, and additional factors in the RNA-degrading complex.

Genes
- XF_0393: conserved hypothetical protein [K08311; EC 3.6.1.-]
- XF_2607: ribonuclease E [K08300; EC 3.1.26.12]
- XF_2696: ATP-dependent RNA helicase [K03732; EC 5.6.2.7]
- XF_1291: enolase [K01689; EC 4.2.1.11]
- XF_0239: polynucleotide phosphorylase [K00962; EC 2.7.7.8]
- XF_0192: ATP-dependent RNA helicase [K11927; EC 5.6.2.7]
- XF_1987: VacB protein [K12573; EC 3.1.13.1]
- XF_0252: ATP-dependent RNA helicase [K05592; EC 5.6.2.7]
- XF_1381: DNA helicase [K03654; EC 5.6.2.4]
- XF_2699: transcription termination factor Rho [K03628]
- XF_2340: DnaK protein [K04043]
- XF_0615: 60kDa chaperonin [K04077; EC 5.6.1.7]
- XF_0089: host factor-I protein [K03666]
- XF_2591: polyphosphate kinase [K00937; EC 2.7.4.1]
- XF_0227: polynucleotide adenyltransferase [K00970; EC 2.7.7.19]
